One subsystem of AGORA2 Acinetobacter baumannii ATCC 19606, a genome-scale metabolic model of Acinetobacter baumannii ATCC 19606, version 2.01: 11 reactions and 17 genes.

- Muconolactone <=> 5-Oxo-4,5-dihydrofuran-2-acetate in the cytosol. 2-Oxo-2,5-dihydrofuran-5-acetate delta3-delat2-isomerase (EC 5.3.3.4), encoded by DJ41_RS18010.
- 5-Oxo-4,5-dihydrofuran-2-acetate + H2O => 3-Oxoadipate + H+ in the cytosol. 3-oxoadipate enol-lactone hydrolase (EC 3.1.1.24), encoded by DJ41_RS17985 or DJ41_RS17810.
- Protocatechuate + O2 => 3-Carboxy-cis,cis-muconate + 2 H+ in the cytosol. protocatechuate 3,4-dioxygenase (EC 1.13.11.3), encoded by DJ41_RS17830 or DJ41_RS17825.
- 2-Carboxy-2,5-dihydro-5-oxofuran-2-acetate <=> 3-Carboxy-cis,cis-muconate + H+ in the cytosol. 2-Carboxy-2,5-dihydro-5-oxofuran-2-acetate lyase (decyclizing) (EC 5.5.1.2), encoded by DJ41_RS17805.
- CoA + 3-Oxoadipyl-CoA => Acetyl-CoA + Succinyl-CoA in the cytosol. 3-oxoadipyl-CoA thiolase (EC 2.3.1.174), no gene assigned.
- benzoate + H+ + NADH + O2 => cis-1,2-dihydroxycyclohexa-3,5-diene-1-carboxylate + NAD+ in the cytosol. benzoate 1,2-dioxygenase (EC 1.14.12.10), encoded by (DJ41_RS21360 or DJ41_RS18700) or (DJ41_RS21365 or DJ41_RS18695 or DJ41_RS17940).
- cis-1,2-dihydroxycyclohexa-3,5-diene-1-carboxylate + NAD+ => Catechol + CO2 + H+ + NADH in the cytosol. 1,2-dihydrodihydroxybenzoate dehydrogenase (EC 1.3.1.25), encoded by DJ41_RS21350.
- Catechol + O2 => cis,cis-Muconate + H+ in the cytosol. catechol 1,2-dioxygenase (EC 1.13.11.1), encoded by DJ41_RS18005.
- cis,cis-Muconate + H+ <=> mucolactone in the cytosol. muconate cycloisomerase (EC 5.5.1.1), encoded by DJ41_RS18015.
- benzoate + H+ + NADPH + O2 => cis-1,2-dihydroxycyclohexa-3,5-diene-1-carboxylate + NADP+ in the cytosol. Benzoate 1,2-dioxygenase, NADP (EC 1.14.12.10), encoded by (DJ41_RS18700 or DJ41_RS21360) or (DJ41_RS21365 or DJ41_RS18695 or DJ41_RS17940).
- 2-Carboxy-2,5-dihydro-5-oxofuran-2-acetate + H+ => 5-Oxo-4,5-dihydrofuran-2-acetate + CO2 in the cytosol. 4-carboxymuconolactone decarboxylase (EC 4.1.1.44), encoded by DJ41_RS22500 or DJ41_RS15265 or DJ41_RS17820.

Subsystem: Benzoate degradation